Sulfur metabolism in Slackia exigua ATCC 700122
Subsystem of AGORA 1.03 Slackia exigua ATCC 700122, a genome-scale metabolic model of Slackia exigua ATCC 700122. It holds 8 reactions and 28 genes.

reaction | equation | compartment | EC | gene rule | PMID
DMSORdmq: Dimethyl sulfoxide reductase (2-demethylmenaquinone) | 2-Demethylmenaquinol 8 [cytosol] + Dimethyl sulfoxide [extracellular space] => 2-Demethylmenaquinone 8 [cytosol] + Dimethyl sulfide [extracellular space] + H2O [extracellular space] | several | - | (649764.3.peg.1477 and 649764.3.peg.1478) or (649764.3.peg.1682 and 649764.3.peg.1683) or (649764.3.peg.392 and 649764.3.peg.393) or (649764.3.peg.64 and 649764.3.peg.65 and 649764.3.peg.66) or (649764.3.peg.712 and 649764.3.peg.714 and 649764.3.peg.715 and 649764.3.peg.716) or (649764.3.peg.847 and 649764.3.peg.848 and 649764.3.peg.849) | -
DMSORmq: Dimethyl sulfoxide reductase (Menaquinol) | Dimethyl sulfoxide [extracellular space] + Menaquinol 8 [cytosol] => Dimethyl sulfide [extracellular space] + H2O [extracellular space] + Menaquinone 8 [cytosol] | several | - | (649764.3.peg.1477 and 649764.3.peg.1478) or (649764.3.peg.1682 and 649764.3.peg.1683) or (649764.3.peg.392 and 649764.3.peg.393) or (649764.3.peg.64 and 649764.3.peg.65 and 649764.3.peg.66) or (649764.3.peg.712 and 649764.3.peg.714 and 649764.3.peg.715 and 649764.3.peg.716) or (649764.3.peg.847 and 649764.3.peg.848 and 649764.3.peg.849) | -
PSFrdmq: Polysulfide reductase (2-demethylmenaquinone) | 2-Demethylmenaquinol 8 [cytosol] + Polysulfide [extracellular space] => 2-Demethylmenaquinone 8 [cytosol] + 2 Hydrogen sulfide [extracellular space] | several | - | 649764.3.peg.1753 and 649764.3.peg.1754 and 649764.3.peg.1755 and 649764.3.peg.1751 | -
PSFrmq: Polysulfide reductase (Menaquinol) | Menaquinol 8 [cytosol] + Polysulfide [extracellular space] => 2 Hydrogen sulfide [extracellular space] + Menaquinone 8 [cytosol] | several | - | 649764.3.peg.1753 and 649764.3.peg.1754 and 649764.3.peg.1755 and 649764.3.peg.1751 | -
THSr1dmq: Thiosulfate reductase (2-demethylmenaquinone) | 2-Demethylmenaquinol 8 [cytosol] + thiosulfate(2-) [extracellular space] => 2-Demethylmenaquinone 8 [cytosol] + Hydrogen sulfide [extracellular space] + Sulfite [extracellular space] | several | - | 649764.3.peg.1230 and 649764.3.peg.1231 and 649764.3.peg.1232 | -
THSr1mq: Thiosulfate reductase (Menaquinol) | Menaquinol 8 [cytosol] + thiosulfate(2-) [extracellular space] => Hydrogen sulfide [extracellular space] + Menaquinone 8 [cytosol] + Sulfite [extracellular space] | several | - | 649764.3.peg.1230 and 649764.3.peg.1231 and 649764.3.peg.1232 | -
TRDRr: Thioredoxin reductase (EC 1.8.1.9) | H+ + NADPH + Oxidized thioredoxin <=> NADP+ + Reduced thioredoxin | cytosol | - | g.2778.peg.769 or g.2778.peg.1381 | -
TSULST: Thiosulfate thiol sulfurtransferase | 2 Reduced glutathione + thiosulfate(2-) <=> Oxidized glutathione + Hydrogen sulfide + Sulfite | cytosol | - | g.2778.peg.912 or g.2778.peg.1692 or g.2778.peg.1298 | -

Genes: 649764.3.peg.1477, 649764.3.peg.1478, 649764.3.peg.1682, 649764.3.peg.1683, 649764.3.peg.392, 649764.3.peg.393, 649764.3.peg.64, 649764.3.peg.65, 649764.3.peg.66, 649764.3.peg.712, 649764.3.peg.714, 649764.3.peg.715, 649764.3.peg.716, 649764.3.peg.847, 649764.3.peg.848, 649764.3.peg.849, 649764.3.peg.1753, 649764.3.peg.1754, 649764.3.peg.1755, 649764.3.peg.1751, 649764.3.peg.1230, 649764.3.peg.1231, 649764.3.peg.1232, g.2778.peg.769, g.2778.peg.1381, g.2778.peg.912, g.2778.peg.1692, g.2778.peg.1298